Starch and sucrose metabolism in Odoribacter splanchnicus
Subsystem of Odoribacter_splanchnicus_1651_6_DSM_20712 (opencobra/cobratoolbox), a genome-scale metabolic model of Odoribacter splanchnicus. It holds 15 reactions and 7 genes.

1. 1,4-beta-D-Glucan glucohydrolase, EC 3.2.1.21, 3.2.1.74
   H2O + cellobiose => 2 D-glucose  (cytosol)
   Genes: 709991.5.peg.3015

2. beta-glucosidase (methyl-alpha-D-glucoside)
   H2O + alpha-Methyl-D-glucoside <=> D-glucose + methanol  (cytosol)
   Genes: 709991.5.peg.3015

3. beta-glucosidase
   H2O + beta-Methylglucoside <=> D-glucose + methanol  (cytosol)
   Genes: 709991.5.peg.3015

4. 1,4-beta-D-Glucan glucohydrolase, reversible
   H2O + cellobiose <=> 2 beta D-glucose  (cytosol)
   Genes: 709991.5.peg.3015

5. Maltodextrin glucosidase (dextrin)
   5 H2O + Dextrin => 6 D-glucose  (cytosol)
   Genes: 709991.5.peg.284

6. Glycogen phosphorylase
   H+ + phosphate + Glycogen <=> D-Glucose 1-phosphate + glycogen(n-1)  (cytosol)
   Genes: 709991.5.peg.298

7. Isomaltose 6-alpha-D-glucanohydrolase
   H2O + Isomaltose, Brachiose => 2 D-glucose  (cytosol)
   Genes: 709991.5.peg.284

8. Maltodextrin glucosidase (maltoheptaose), EC 3.2.1.20
   H2O + maltoheptaose => D-glucose + Maltohexaose  (cytosol)
   Genes: 709991.5.peg.284

9. Maltodextrin glucosidase (maltohexaose), EC 3.2.1.20
   H2O + Maltohexaose => D-glucose + maltopentaose  (cytosol)
   Genes: 709991.5.peg.284

10. Maltodextrin glucosidase (maltopentaose), EC 3.2.1.20, 3.2.1.74
   H2O + maltopentaose => D-glucose + Maltotetraose  (cytosol)
   Genes: 709991.5.peg.284

11. Maltodextrin glucosidase (maltotetraose)
   H2O + Maltotetraose => D-glucose + maltotriose  (cytosol)
   Genes: 709991.5.peg.284

12. Maltodextrin glucosidase (maltotriose), EC 3.2.1.20
   H2O + maltotriose => D-glucose + Maltose  (cytosol)
   Genes: 709991.5.peg.284

13. alpha-glucosidase, EC 3.2.1.20
   H2O + Maltose => 2 D-glucose  (cytosol)
   Genes: 709991.5.peg.284 or 709991.5.peg.3910

14. maltose O-acetyltransferase, EC 2.3.1.79
   Acetyl-CoA + Maltose <=> CoA + Acetyl-maltose  (cytosol)
   Genes: 709991.5.peg.1189 or 709991.5.peg.2757

15. UDPglucose pyrophosphohydrolase, EC 3.6.1.45, 3.6.1.8, 3.6.1.9
   H2O + UDPglucose => 2 H+ + UMP + D-Glucose 1-phosphate  (cytosol)
   Genes: 709991.5.peg.1303

Genes: 709991.5.peg.3015, 709991.5.peg.284, 709991.5.peg.298, 709991.5.peg.3910, 709991.5.peg.1189, 709991.5.peg.2757, 709991.5.peg.1303